Transport in an organism or community that the file does not name (part 70 of 70)
Subsystem of HepG2_ecModel_batch_MEM (SysBioChalmers/EnzymeConstrained_humanModels), a genome-scale metabolic model of an organism or community that the file does not name. It holds 16366 reactions and 2060 genes.
The model file names no subsystems; reactions are grouped by the subsystem or pathway that their identifiers have in BiGG, VMH, KEGG or MetaCyc, so a group may be only a fragment of its pathway.

- 2.89352e-08 prot_Q99735 [extracellular] + pmet_HMR_2109_REV [peroxisome] → 17beta-estradiol-2,3-quinone [peroxisome] + GSH [peroxisome]. (reversible) (No3), no gene assigned.
- 2.89352e-08 prot_O43708 [extracellular] + pmet_HMR_2109_REV [peroxisome] → 17beta-estradiol-2,3-quinone [peroxisome] + GSH [peroxisome]. (reversible) (No4), no gene assigned.
- 2.89352e-08 prot_P09488 [extracellular] + pmet_HMR_2109_REV [peroxisome] → 17beta-estradiol-2,3-quinone [peroxisome] + GSH [peroxisome]. (reversible) (No5), no gene assigned.
- 2.89352e-08 prot_P21266 [extracellular] + pmet_HMR_2109_REV [peroxisome] → 17beta-estradiol-2,3-quinone [peroxisome] + GSH [peroxisome]. (reversible) (No6), no gene assigned.
- 2.89352e-08 prot_O14880 [extracellular] + pmet_HMR_2109_REV [peroxisome] → 17beta-estradiol-2,3-quinone [peroxisome] + GSH [peroxisome]. (reversible) (No7), no gene assigned.
- 2.89352e-08 prot_P78417 [extracellular] + pmet_HMR_2109_REV [peroxisome] → 17beta-estradiol-2,3-quinone [peroxisome] + GSH [peroxisome]. (reversible) (No8), no gene assigned.
- 2.89352e-08 prot_Q03013 [extracellular] + pmet_HMR_2109_REV [peroxisome] → 17beta-estradiol-2,3-quinone [peroxisome] + GSH [peroxisome]. (reversible) (No9), no gene assigned.
- 2.89352e-08 prot_O15217 [extracellular] + pmet_HMR_2109_REV [peroxisome] → 17beta-estradiol-2,3-quinone [peroxisome] + GSH [peroxisome]. (reversible) (No10), no gene assigned.
- 2.89352e-08 prot_Q9Y2Q3 [extracellular] + pmet_HMR_2109_REV [peroxisome] → 17beta-estradiol-2,3-quinone [peroxisome] + GSH [peroxisome]. (reversible) (No11), no gene assigned.
- 2.89352e-08 prot_P28161 [extracellular] + pmet_HMR_2109_REV [peroxisome] → 17beta-estradiol-2,3-quinone [peroxisome] + GSH [peroxisome]. (reversible) (No12), no gene assigned.
- 2.89352e-08 prot_P08263 [extracellular] + pmet_HMR_2109_REV [peroxisome] → 17beta-estradiol-2,3-quinone [peroxisome] + GSH [peroxisome]. (reversible) (No13), no gene assigned.
- 2.89352e-08 prot_P09210 [extracellular] + pmet_HMR_2109_REV [peroxisome] → 17beta-estradiol-2,3-quinone [peroxisome] + GSH [peroxisome]. (reversible) (No14), no gene assigned.
- 2.89352e-08 prot_P10620 [extracellular] + pmet_HMR_2110_REV [cytosol] → 17beta-estradiol-2,3-quinone [cytosol] + GSH [cytosol]. (reversible) (No1), no gene assigned.
- 2.89352e-08 prot_Q9H4Y5 [extracellular] + pmet_HMR_2110_REV [cytosol] → 17beta-estradiol-2,3-quinone [cytosol] + GSH [cytosol]. (reversible) (No2), no gene assigned.
- 2.89352e-08 prot_Q99735 [extracellular] + pmet_HMR_2110_REV [cytosol] → 17beta-estradiol-2,3-quinone [cytosol] + GSH [cytosol]. (reversible) (No3), no gene assigned.
- 2.89352e-08 prot_O43708 [extracellular] + pmet_HMR_2110_REV [cytosol] → 17beta-estradiol-2,3-quinone [cytosol] + GSH [cytosol]. (reversible) (No4), no gene assigned.
- 2.89352e-08 prot_P09488 [extracellular] + pmet_HMR_2110_REV [cytosol] → 17beta-estradiol-2,3-quinone [cytosol] + GSH [cytosol]. (reversible) (No5), no gene assigned.
- 2.89352e-08 prot_P21266 [extracellular] + pmet_HMR_2110_REV [cytosol] → 17beta-estradiol-2,3-quinone [cytosol] + GSH [cytosol]. (reversible) (No6), no gene assigned.
- 2.89352e-08 prot_O14880 [extracellular] + pmet_HMR_2110_REV [cytosol] → 17beta-estradiol-2,3-quinone [cytosol] + GSH [cytosol]. (reversible) (No7), no gene assigned.
- 2.89352e-08 prot_P78417 [extracellular] + pmet_HMR_2110_REV [cytosol] → 17beta-estradiol-2,3-quinone [cytosol] + GSH [cytosol]. (reversible) (No8), no gene assigned.
- 2.89352e-08 prot_Q03013 [extracellular] + pmet_HMR_2110_REV [cytosol] → 17beta-estradiol-2,3-quinone [cytosol] + GSH [cytosol]. (reversible) (No9), no gene assigned.
- 2.89352e-08 prot_O15217 [extracellular] + pmet_HMR_2110_REV [cytosol] → 17beta-estradiol-2,3-quinone [cytosol] + GSH [cytosol]. (reversible) (No10), no gene assigned.
- 2.89352e-08 prot_Q9Y2Q3 [extracellular] + pmet_HMR_2110_REV [cytosol] → 17beta-estradiol-2,3-quinone [cytosol] + GSH [cytosol]. (reversible) (No11), no gene assigned.
- 2.89352e-08 prot_P28161 [extracellular] + pmet_HMR_2110_REV [cytosol] → 17beta-estradiol-2,3-quinone [cytosol] + GSH [cytosol]. (reversible) (No12), no gene assigned.
- 2.89352e-08 prot_P08263 [extracellular] + pmet_HMR_2110_REV [cytosol] → 17beta-estradiol-2,3-quinone [cytosol] + GSH [cytosol]. (reversible) (No13), no gene assigned.
- 2.89352e-08 prot_P09210 [extracellular] + pmet_HMR_2110_REV [cytosol] → 17beta-estradiol-2,3-quinone [cytosol] + GSH [cytosol]. (reversible) (No14), no gene assigned.
- 2.89352e-08 prot_P10620 [extracellular] + pmet_HMR_2111_REV [mitochondria] → 17beta-estradiol-2,3-quinone [mitochondria] + GSH [mitochondria]. (reversible) (No1), no gene assigned.
- 2.89352e-08 prot_Q9H4Y5 [extracellular] + pmet_HMR_2111_REV [mitochondria] → 17beta-estradiol-2,3-quinone [mitochondria] + GSH [mitochondria]. (reversible) (No2), no gene assigned.
- 2.89352e-08 prot_Q99735 [extracellular] + pmet_HMR_2111_REV [mitochondria] → 17beta-estradiol-2,3-quinone [mitochondria] + GSH [mitochondria]. (reversible) (No3), no gene assigned.
- 2.89352e-08 prot_O43708 [extracellular] + pmet_HMR_2111_REV [mitochondria] → 17beta-estradiol-2,3-quinone [mitochondria] + GSH [mitochondria]. (reversible) (No4), no gene assigned.
- 2.89352e-08 prot_P09488 [extracellular] + pmet_HMR_2111_REV [mitochondria] → 17beta-estradiol-2,3-quinone [mitochondria] + GSH [mitochondria]. (reversible) (No5), no gene assigned.
- 2.89352e-08 prot_P21266 [extracellular] + pmet_HMR_2111_REV [mitochondria] → 17beta-estradiol-2,3-quinone [mitochondria] + GSH [mitochondria]. (reversible) (No6), no gene assigned.
- 2.89352e-08 prot_O14880 [extracellular] + pmet_HMR_2111_REV [mitochondria] → 17beta-estradiol-2,3-quinone [mitochondria] + GSH [mitochondria]. (reversible) (No7), no gene assigned.
- 2.89352e-08 prot_P78417 [extracellular] + pmet_HMR_2111_REV [mitochondria] → 17beta-estradiol-2,3-quinone [mitochondria] + GSH [mitochondria]. (reversible) (No8), no gene assigned.
- 2.89352e-08 prot_Q03013 [extracellular] + pmet_HMR_2111_REV [mitochondria] → 17beta-estradiol-2,3-quinone [mitochondria] + GSH [mitochondria]. (reversible) (No9), no gene assigned.
- 2.89352e-08 prot_O15217 [extracellular] + pmet_HMR_2111_REV [mitochondria] → 17beta-estradiol-2,3-quinone [mitochondria] + GSH [mitochondria]. (reversible) (No10), no gene assigned.
- 2.89352e-08 prot_Q9Y2Q3 [extracellular] + pmet_HMR_2111_REV [mitochondria] → 17beta-estradiol-2,3-quinone [mitochondria] + GSH [mitochondria]. (reversible) (No11), no gene assigned.
- 2.89352e-08 prot_P28161 [extracellular] + pmet_HMR_2111_REV [mitochondria] → 17beta-estradiol-2,3-quinone [mitochondria] + GSH [mitochondria]. (reversible) (No12), no gene assigned.
- 2.89352e-08 prot_P08263 [extracellular] + pmet_HMR_2111_REV [mitochondria] → 17beta-estradiol-2,3-quinone [mitochondria] + GSH [mitochondria]. (reversible) (No13), no gene assigned.
- 2.89352e-08 prot_P09210 [extracellular] + pmet_HMR_2111_REV [mitochondria] → 17beta-estradiol-2,3-quinone [mitochondria] + GSH [mitochondria]. (reversible) (No14), no gene assigned.
- 2.89352e-08 prot_P10620 [extracellular] + pmet_HMR_2112_REV [endoplasmic reticulum] → 17beta-estradiol-2,3-quinone [endoplasmic reticulum] + GSH [endoplasmic reticulum]. (reversible) (No1), no gene assigned.
- 2.89352e-08 prot_Q9H4Y5 [extracellular] + pmet_HMR_2112_REV [endoplasmic reticulum] → 17beta-estradiol-2,3-quinone [endoplasmic reticulum] + GSH [endoplasmic reticulum]. (reversible) (No2), no gene assigned.
- 2.89352e-08 prot_Q99735 [extracellular] + pmet_HMR_2112_REV [endoplasmic reticulum] → 17beta-estradiol-2,3-quinone [endoplasmic reticulum] + GSH [endoplasmic reticulum]. (reversible) (No3), no gene assigned.
- 2.89352e-08 prot_O43708 [extracellular] + pmet_HMR_2112_REV [endoplasmic reticulum] → 17beta-estradiol-2,3-quinone [endoplasmic reticulum] + GSH [endoplasmic reticulum]. (reversible) (No4), no gene assigned.
- 2.89352e-08 prot_P09488 [extracellular] + pmet_HMR_2112_REV [endoplasmic reticulum] → 17beta-estradiol-2,3-quinone [endoplasmic reticulum] + GSH [endoplasmic reticulum]. (reversible) (No5), no gene assigned.
- 2.89352e-08 prot_P21266 [extracellular] + pmet_HMR_2112_REV [endoplasmic reticulum] → 17beta-estradiol-2,3-quinone [endoplasmic reticulum] + GSH [endoplasmic reticulum]. (reversible) (No6), no gene assigned.
- 2.89352e-08 prot_O14880 [extracellular] + pmet_HMR_2112_REV [endoplasmic reticulum] → 17beta-estradiol-2,3-quinone [endoplasmic reticulum] + GSH [endoplasmic reticulum]. (reversible) (No7), no gene assigned.
- 2.89352e-08 prot_P78417 [extracellular] + pmet_HMR_2112_REV [endoplasmic reticulum] → 17beta-estradiol-2,3-quinone [endoplasmic reticulum] + GSH [endoplasmic reticulum]. (reversible) (No8), no gene assigned.
- 2.89352e-08 prot_Q03013 [extracellular] + pmet_HMR_2112_REV [endoplasmic reticulum] → 17beta-estradiol-2,3-quinone [endoplasmic reticulum] + GSH [endoplasmic reticulum]. (reversible) (No9), no gene assigned.
- 2.89352e-08 prot_O15217 [extracellular] + pmet_HMR_2112_REV [endoplasmic reticulum] → 17beta-estradiol-2,3-quinone [endoplasmic reticulum] + GSH [endoplasmic reticulum]. (reversible) (No10), no gene assigned.
- 2.89352e-08 prot_Q9Y2Q3 [extracellular] + pmet_HMR_2112_REV [endoplasmic reticulum] → 17beta-estradiol-2,3-quinone [endoplasmic reticulum] + GSH [endoplasmic reticulum]. (reversible) (No11), no gene assigned.
- 2.89352e-08 prot_P28161 [extracellular] + pmet_HMR_2112_REV [endoplasmic reticulum] → 17beta-estradiol-2,3-quinone [endoplasmic reticulum] + GSH [endoplasmic reticulum]. (reversible) (No12), no gene assigned.
- 2.89352e-08 prot_P08263 [extracellular] + pmet_HMR_2112_REV [endoplasmic reticulum] → 17beta-estradiol-2,3-quinone [endoplasmic reticulum] + GSH [endoplasmic reticulum]. (reversible) (No13), no gene assigned.
- 2.89352e-08 prot_P09210 [extracellular] + pmet_HMR_2112_REV [endoplasmic reticulum] → 17beta-estradiol-2,3-quinone [endoplasmic reticulum] + GSH [endoplasmic reticulum]. (reversible) (No14), no gene assigned.
- 2.89352e-08 prot_P10620 [extracellular] + pmet_HMR_2113_REV [peroxisome] → 17beta-estradiol-2,3-quinone [peroxisome] + GSH [peroxisome]. (reversible) (No1), no gene assigned.
- 2.89352e-08 prot_Q9H4Y5 [extracellular] + pmet_HMR_2113_REV [peroxisome] → 17beta-estradiol-2,3-quinone [peroxisome] + GSH [peroxisome]. (reversible) (No2), no gene assigned.
- 2.89352e-08 prot_Q99735 [extracellular] + pmet_HMR_2113_REV [peroxisome] → 17beta-estradiol-2,3-quinone [peroxisome] + GSH [peroxisome]. (reversible) (No3), no gene assigned.
- 2.89352e-08 prot_O43708 [extracellular] + pmet_HMR_2113_REV [peroxisome] → 17beta-estradiol-2,3-quinone [peroxisome] + GSH [peroxisome]. (reversible) (No4), no gene assigned.
- 2.89352e-08 prot_P09488 [extracellular] + pmet_HMR_2113_REV [peroxisome] → 17beta-estradiol-2,3-quinone [peroxisome] + GSH [peroxisome]. (reversible) (No5), no gene assigned.
- 2.89352e-08 prot_P21266 [extracellular] + pmet_HMR_2113_REV [peroxisome] → 17beta-estradiol-2,3-quinone [peroxisome] + GSH [peroxisome]. (reversible) (No6), no gene assigned.
- 2.89352e-08 prot_O14880 [extracellular] + pmet_HMR_2113_REV [peroxisome] → 17beta-estradiol-2,3-quinone [peroxisome] + GSH [peroxisome]. (reversible) (No7), no gene assigned.
- 2.89352e-08 prot_P78417 [extracellular] + pmet_HMR_2113_REV [peroxisome] → 17beta-estradiol-2,3-quinone [peroxisome] + GSH [peroxisome]. (reversible) (No8), no gene assigned.
- 2.89352e-08 prot_Q03013 [extracellular] + pmet_HMR_2113_REV [peroxisome] → 17beta-estradiol-2,3-quinone [peroxisome] + GSH [peroxisome]. (reversible) (No9), no gene assigned.
- 2.89352e-08 prot_O15217 [extracellular] + pmet_HMR_2113_REV [peroxisome] → 17beta-estradiol-2,3-quinone [peroxisome] + GSH [peroxisome]. (reversible) (No10), no gene assigned.
- 2.89352e-08 prot_Q9Y2Q3 [extracellular] + pmet_HMR_2113_REV [peroxisome] → 17beta-estradiol-2,3-quinone [peroxisome] + GSH [peroxisome]. (reversible) (No11), no gene assigned.
- 2.89352e-08 prot_P28161 [extracellular] + pmet_HMR_2113_REV [peroxisome] → 17beta-estradiol-2,3-quinone [peroxisome] + GSH [peroxisome]. (reversible) (No12), no gene assigned.
- 2.89352e-08 prot_P08263 [extracellular] + pmet_HMR_2113_REV [peroxisome] → 17beta-estradiol-2,3-quinone [peroxisome] + GSH [peroxisome]. (reversible) (No13), no gene assigned.
- 2.89352e-08 prot_P09210 [extracellular] + pmet_HMR_2113_REV [peroxisome] → 17beta-estradiol-2,3-quinone [peroxisome] + GSH [peroxisome]. (reversible) (No14), no gene assigned.
- 2.89352e-08 prot_P10620 [extracellular] + pmet_HMR_1367_REV [cytosol] → GSH [cytosol] + prostaglandin J2 [cytosol]. (reversible) (No1), no gene assigned.
- 2.89352e-08 prot_Q9H4Y5 [extracellular] + pmet_HMR_1367_REV [cytosol] → GSH [cytosol] + prostaglandin J2 [cytosol]. (reversible) (No2), no gene assigned.
- 2.89352e-08 prot_Q99735 [extracellular] + pmet_HMR_1367_REV [cytosol] → GSH [cytosol] + prostaglandin J2 [cytosol]. (reversible) (No3), no gene assigned.
- 2.89352e-08 prot_O43708 [extracellular] + pmet_HMR_1367_REV [cytosol] → GSH [cytosol] + prostaglandin J2 [cytosol]. (reversible) (No4), no gene assigned.
- 2.89352e-08 prot_P09488 [extracellular] + pmet_HMR_1367_REV [cytosol] → GSH [cytosol] + prostaglandin J2 [cytosol]. (reversible) (No5), no gene assigned.
- 2.89352e-08 prot_P21266 [extracellular] + pmet_HMR_1367_REV [cytosol] → GSH [cytosol] + prostaglandin J2 [cytosol]. (reversible) (No6), no gene assigned.
- 2.89352e-08 prot_O14880 [extracellular] + pmet_HMR_1367_REV [cytosol] → GSH [cytosol] + prostaglandin J2 [cytosol]. (reversible) (No7), no gene assigned.
- 2.89352e-08 prot_P78417 [extracellular] + pmet_HMR_1367_REV [cytosol] → GSH [cytosol] + prostaglandin J2 [cytosol]. (reversible) (No8), no gene assigned.
- 2.89352e-08 prot_Q03013 [extracellular] + pmet_HMR_1367_REV [cytosol] → GSH [cytosol] + prostaglandin J2 [cytosol]. (reversible) (No9), no gene assigned.
- 2.89352e-08 prot_O15217 [extracellular] + pmet_HMR_1367_REV [cytosol] → GSH [cytosol] + prostaglandin J2 [cytosol]. (reversible) (No10), no gene assigned.
- 2.89352e-08 prot_Q9Y2Q3 [extracellular] + pmet_HMR_1367_REV [cytosol] → GSH [cytosol] + prostaglandin J2 [cytosol]. (reversible) (No12), no gene assigned.
- 2.89352e-08 prot_P28161 [extracellular] + pmet_HMR_1367_REV [cytosol] → GSH [cytosol] + prostaglandin J2 [cytosol]. (reversible) (No13), no gene assigned.
- 2.89352e-08 prot_P08263 [extracellular] + pmet_HMR_1367_REV [cytosol] → GSH [cytosol] + prostaglandin J2 [cytosol]. (reversible) (No14), no gene assigned.
- 2.89352e-08 prot_P09210 [extracellular] + pmet_HMR_1367_REV [cytosol] → GSH [cytosol] + prostaglandin J2 [cytosol]. (reversible) (No15), no gene assigned.
- 2.89352e-08 prot_P10620 [extracellular] + pmet_HMR_1370_REV [cytosol] → GSH [cytosol] + prostaglandin A2 [cytosol]. (reversible) (No1), no gene assigned.
- 2.89352e-08 prot_Q9H4Y5 [extracellular] + pmet_HMR_1370_REV [cytosol] → GSH [cytosol] + prostaglandin A2 [cytosol]. (reversible) (No2), no gene assigned.
- 2.89352e-08 prot_Q99735 [extracellular] + pmet_HMR_1370_REV [cytosol] → GSH [cytosol] + prostaglandin A2 [cytosol]. (reversible) (No3), no gene assigned.
- 2.89352e-08 prot_O43708 [extracellular] + pmet_HMR_1370_REV [cytosol] → GSH [cytosol] + prostaglandin A2 [cytosol]. (reversible) (No4), no gene assigned.
- 2.89352e-08 prot_P09488 [extracellular] + pmet_HMR_1370_REV [cytosol] → GSH [cytosol] + prostaglandin A2 [cytosol]. (reversible) (No5), no gene assigned.
- 2.89352e-08 prot_P21266 [extracellular] + pmet_HMR_1370_REV [cytosol] → GSH [cytosol] + prostaglandin A2 [cytosol]. (reversible) (No6), no gene assigned.
- 2.89352e-08 prot_O14880 [extracellular] + pmet_HMR_1370_REV [cytosol] → GSH [cytosol] + prostaglandin A2 [cytosol]. (reversible) (No7), no gene assigned.
- 2.89352e-08 prot_P78417 [extracellular] + pmet_HMR_1370_REV [cytosol] → GSH [cytosol] + prostaglandin A2 [cytosol]. (reversible) (No8), no gene assigned.
- 2.89352e-08 prot_Q03013 [extracellular] + pmet_HMR_1370_REV [cytosol] → GSH [cytosol] + prostaglandin A2 [cytosol]. (reversible) (No9), no gene assigned.
- 2.89352e-08 prot_O15217 [extracellular] + pmet_HMR_1370_REV [cytosol] → GSH [cytosol] + prostaglandin A2 [cytosol]. (reversible) (No10), no gene assigned.
- 2.89352e-08 prot_Q9Y2Q3 [extracellular] + pmet_HMR_1370_REV [cytosol] → GSH [cytosol] + prostaglandin A2 [cytosol]. (reversible) (No11), no gene assigned.
- 2.89352e-08 prot_P28161 [extracellular] + pmet_HMR_1370_REV [cytosol] → GSH [cytosol] + prostaglandin A2 [cytosol]. (reversible) (No12), no gene assigned.
- 2.89352e-08 prot_P08263 [extracellular] + pmet_HMR_1370_REV [cytosol] → GSH [cytosol] + prostaglandin A2 [cytosol]. (reversible) (No13), no gene assigned.
- 2.89352e-08 prot_P09210 [extracellular] + pmet_HMR_1370_REV [cytosol] → GSH [cytosol] + prostaglandin A2 [cytosol]. (reversible) (No14), no gene assigned.
- 2.89352e-08 prot_P10620 [extracellular] + pmet_HMR_1379_REV [cytosol] → delta-12-prostaglandin J2 [cytosol] + GSH [cytosol]. (reversible) (No1), no gene assigned.
- 2.89352e-08 prot_Q9H4Y5 [extracellular] + pmet_HMR_1379_REV [cytosol] → delta-12-prostaglandin J2 [cytosol] + GSH [cytosol]. (reversible) (No2), no gene assigned.
- 2.89352e-08 prot_Q99735 [extracellular] + pmet_HMR_1379_REV [cytosol] → delta-12-prostaglandin J2 [cytosol] + GSH [cytosol]. (reversible) (No3), no gene assigned.
- 2.89352e-08 prot_O43708 [extracellular] + pmet_HMR_1379_REV [cytosol] → delta-12-prostaglandin J2 [cytosol] + GSH [cytosol]. (reversible) (No4), no gene assigned.
- 2.89352e-08 prot_P09488 [extracellular] + pmet_HMR_1379_REV [cytosol] → delta-12-prostaglandin J2 [cytosol] + GSH [cytosol]. (reversible) (No5), no gene assigned.
- 2.89352e-08 prot_P21266 [extracellular] + pmet_HMR_1379_REV [cytosol] → delta-12-prostaglandin J2 [cytosol] + GSH [cytosol]. (reversible) (No6), no gene assigned.
- 2.89352e-08 prot_O14880 [extracellular] + pmet_HMR_1379_REV [cytosol] → delta-12-prostaglandin J2 [cytosol] + GSH [cytosol]. (reversible) (No7), no gene assigned.
- 2.89352e-08 prot_P78417 [extracellular] + pmet_HMR_1379_REV [cytosol] → delta-12-prostaglandin J2 [cytosol] + GSH [cytosol]. (reversible) (No8), no gene assigned.
- 2.89352e-08 prot_Q03013 [extracellular] + pmet_HMR_1379_REV [cytosol] → delta-12-prostaglandin J2 [cytosol] + GSH [cytosol]. (reversible) (No9), no gene assigned.
- 2.89352e-08 prot_O15217 [extracellular] + pmet_HMR_1379_REV [cytosol] → delta-12-prostaglandin J2 [cytosol] + GSH [cytosol]. (reversible) (No10), no gene assigned.
- 2.89352e-08 prot_Q9Y2Q3 [extracellular] + pmet_HMR_1379_REV [cytosol] → delta-12-prostaglandin J2 [cytosol] + GSH [cytosol]. (reversible) (No11), no gene assigned.
- 2.89352e-08 prot_P28161 [extracellular] + pmet_HMR_1379_REV [cytosol] → delta-12-prostaglandin J2 [cytosol] + GSH [cytosol]. (reversible) (No12), no gene assigned.
- 2.89352e-08 prot_P08263 [extracellular] + pmet_HMR_1379_REV [cytosol] → delta-12-prostaglandin J2 [cytosol] + GSH [cytosol]. (reversible) (No13), no gene assigned.
- 2.89352e-08 prot_P09210 [extracellular] + pmet_HMR_1379_REV [cytosol] → delta-12-prostaglandin J2 [cytosol] + GSH [cytosol]. (reversible) (No14), no gene assigned.
- 2.89352e-08 prot_P10620 [extracellular] + pmet_HMR_1384_REV [cytosol] → 9-deoxy-delta12-PGD2 [cytosol] + GSH [cytosol]. (reversible) (No1), no gene assigned.
- 2.89352e-08 prot_Q9H4Y5 [extracellular] + pmet_HMR_1384_REV [cytosol] → 9-deoxy-delta12-PGD2 [cytosol] + GSH [cytosol]. (reversible) (No2), no gene assigned.
- 2.89352e-08 prot_Q99735 [extracellular] + pmet_HMR_1384_REV [cytosol] → 9-deoxy-delta12-PGD2 [cytosol] + GSH [cytosol]. (reversible) (No3), no gene assigned.
- 2.89352e-08 prot_O43708 [extracellular] + pmet_HMR_1384_REV [cytosol] → 9-deoxy-delta12-PGD2 [cytosol] + GSH [cytosol]. (reversible) (No4), no gene assigned.
- 2.89352e-08 prot_P09488 [extracellular] + pmet_HMR_1384_REV [cytosol] → 9-deoxy-delta12-PGD2 [cytosol] + GSH [cytosol]. (reversible) (No5), no gene assigned.
- 2.89352e-08 prot_P21266 [extracellular] + pmet_HMR_1384_REV [cytosol] → 9-deoxy-delta12-PGD2 [cytosol] + GSH [cytosol]. (reversible) (No6), no gene assigned.
- 2.89352e-08 prot_O14880 [extracellular] + pmet_HMR_1384_REV [cytosol] → 9-deoxy-delta12-PGD2 [cytosol] + GSH [cytosol]. (reversible) (No7), no gene assigned.
- 2.89352e-08 prot_P78417 [extracellular] + pmet_HMR_1384_REV [cytosol] → 9-deoxy-delta12-PGD2 [cytosol] + GSH [cytosol]. (reversible) (No8), no gene assigned.
- 2.89352e-08 prot_Q03013 [extracellular] + pmet_HMR_1384_REV [cytosol] → 9-deoxy-delta12-PGD2 [cytosol] + GSH [cytosol]. (reversible) (No9), no gene assigned.
- 2.89352e-08 prot_O15217 [extracellular] + pmet_HMR_1384_REV [cytosol] → 9-deoxy-delta12-PGD2 [cytosol] + GSH [cytosol]. (reversible) (No10), no gene assigned.
- 2.89352e-08 prot_Q9Y2Q3 [extracellular] + pmet_HMR_1384_REV [cytosol] → 9-deoxy-delta12-PGD2 [cytosol] + GSH [cytosol]. (reversible) (No11), no gene assigned.
- 2.89352e-08 prot_P28161 [extracellular] + pmet_HMR_1384_REV [cytosol] → 9-deoxy-delta12-PGD2 [cytosol] + GSH [cytosol]. (reversible) (No12), no gene assigned.
- 2.89352e-08 prot_P08263 [extracellular] + pmet_HMR_1384_REV [cytosol] → 9-deoxy-delta12-PGD2 [cytosol] + GSH [cytosol]. (reversible) (No13), no gene assigned.
- 2.89352e-08 prot_P09210 [extracellular] + pmet_HMR_1384_REV [cytosol] → 9-deoxy-delta12-PGD2 [cytosol] + GSH [cytosol]. (reversible) (No14), no gene assigned.
- 2.89352e-08 prot_P10620 [extracellular] + pmet_HMR_1398_REV [cytosol] → GSH [cytosol] + prostaglandin A1 [cytosol]. (reversible) (No1), no gene assigned.
- 2.89352e-08 prot_Q9H4Y5 [extracellular] + pmet_HMR_1398_REV [cytosol] → GSH [cytosol] + prostaglandin A1 [cytosol]. (reversible) (No2), no gene assigned.
- 2.89352e-08 prot_Q99735 [extracellular] + pmet_HMR_1398_REV [cytosol] → GSH [cytosol] + prostaglandin A1 [cytosol]. (reversible) (No3), no gene assigned.
- 2.89352e-08 prot_O43708 [extracellular] + pmet_HMR_1398_REV [cytosol] → GSH [cytosol] + prostaglandin A1 [cytosol]. (reversible) (No4), no gene assigned.
- 2.89352e-08 prot_P09488 [extracellular] + pmet_HMR_1398_REV [cytosol] → GSH [cytosol] + prostaglandin A1 [cytosol]. (reversible) (No5), no gene assigned.
- 2.89352e-08 prot_P21266 [extracellular] + pmet_HMR_1398_REV [cytosol] → GSH [cytosol] + prostaglandin A1 [cytosol]. (reversible) (No6), no gene assigned.
- 2.89352e-08 prot_O14880 [extracellular] + pmet_HMR_1398_REV [cytosol] → GSH [cytosol] + prostaglandin A1 [cytosol]. (reversible) (No7), no gene assigned.
- 2.89352e-08 prot_P78417 [extracellular] + pmet_HMR_1398_REV [cytosol] → GSH [cytosol] + prostaglandin A1 [cytosol]. (reversible) (No8), no gene assigned.
- 2.89352e-08 prot_Q03013 [extracellular] + pmet_HMR_1398_REV [cytosol] → GSH [cytosol] + prostaglandin A1 [cytosol]. (reversible) (No9), no gene assigned.
- 2.89352e-08 prot_O15217 [extracellular] + pmet_HMR_1398_REV [cytosol] → GSH [cytosol] + prostaglandin A1 [cytosol]. (reversible) (No10), no gene assigned.
- 2.89352e-08 prot_Q9Y2Q3 [extracellular] + pmet_HMR_1398_REV [cytosol] → GSH [cytosol] + prostaglandin A1 [cytosol]. (reversible) (No11), no gene assigned.
- 2.89352e-08 prot_P28161 [extracellular] + pmet_HMR_1398_REV [cytosol] → GSH [cytosol] + prostaglandin A1 [cytosol]. (reversible) (No12), no gene assigned.
- 2.89352e-08 prot_P08263 [extracellular] + pmet_HMR_1398_REV [cytosol] → GSH [cytosol] + prostaglandin A1 [cytosol]. (reversible) (No13), no gene assigned.
- 2.89352e-08 prot_P09210 [extracellular] + pmet_HMR_1398_REV [cytosol] → GSH [cytosol] + prostaglandin A1 [cytosol]. (reversible) (No14), no gene assigned.
- 0.000231481 prot_O14975 [extracellular] + pmet_HMR_1619_REV [endoplasmic reticulum] → 3alpha,7alpha,12alpha-trihydroxy-5beta-cholestanate [cytosol]. (reversible) (No2), no gene assigned.
- 0.000231481 prot_O14975 [extracellular] + pmet_HMR_1620_REV [mitochondria] → 3alpha,7alpha,12alpha-trihydroxy-5beta-cholestanate [cytosol]. (reversible) (No2), no gene assigned.
- 1.87688e-05 prot_P09110 [extracellular] + pmet_HMR_1694_REV [mitochondria] → 3alpha,7alpha-dihydroxy-5beta-cholestanate [cytosol]. (reversible) (No1), no gene assigned.
- 1.87688e-05 prot_P55084 [extracellular] + pmet_HMR_1694_REV [mitochondria] → 3alpha,7alpha-dihydroxy-5beta-cholestanate [cytosol]. (reversible) (No2), no gene assigned.
- 1.87688e-05 prot_P42765 [extracellular] + pmet_HMR_1694_REV [mitochondria] → 3alpha,7alpha-dihydroxy-5beta-cholestanate [cytosol]. (reversible) (No4), no gene assigned.
- 0.00957854 prot_O14975 [extracellular] + pmet_HMR_1726_REV [cytosol] → AMP [cytosol] + chenodeoxycholoyl-CoA [cytosol] + PPi [cytosol]. (reversible) (No2), no gene assigned.
- 0.00957854 prot_O14975 [extracellular] + pmet_HMR_1727_REV [endoplasmic reticulum] → AMP [endoplasmic reticulum] + chenodeoxycholoyl-CoA [endoplasmic reticulum] + PPi [endoplasmic reticulum]. (reversible) (No2), no gene assigned.
- 0.000231481 prot_O14975 [extracellular] + pmet_HMR_1832_REV [cytosol] → 3alpha,12alpha-dihydroxy-5beta-cholanate [cytosol] + ATP [cytosol] + CoA [cytosol]. (reversible) (No2), no gene assigned.
- 0.000231481 prot_O14975 [extracellular] + pmet_HMR_1833_REV [endoplasmic reticulum] → 3alpha,12alpha-dihydroxy-5beta-cholanate [endoplasmic reticulum] + ATP [endoplasmic reticulum] + CoA [endoplasmic reticulum]. (reversible) (No2), no gene assigned.
- 2.02758e-07 prot_P10620 [extracellular] + pmet_HMR_6995_REV [cytosol] → 4,5-dihydro-4-hydroxy-5-S-glutathionyl-benzo[a]pyrene [cytosol]. (reversible) (No1), no gene assigned.
- 2.02758e-07 prot_Q9H4Y5 [extracellular] + pmet_HMR_6995_REV [cytosol] → 4,5-dihydro-4-hydroxy-5-S-glutathionyl-benzo[a]pyrene [cytosol]. (reversible) (No2), no gene assigned.
- 2.02758e-07 prot_Q99735 [extracellular] + pmet_HMR_6995_REV [cytosol] → 4,5-dihydro-4-hydroxy-5-S-glutathionyl-benzo[a]pyrene [cytosol]. (reversible) (No3), no gene assigned.
- 2.02758e-07 prot_P09488 [extracellular] + pmet_HMR_6995_REV [cytosol] → 4,5-dihydro-4-hydroxy-5-S-glutathionyl-benzo[a]pyrene [cytosol]. (reversible) (No4), no gene assigned.
- 2.02758e-07 prot_P21266 [extracellular] + pmet_HMR_6995_REV [cytosol] → 4,5-dihydro-4-hydroxy-5-S-glutathionyl-benzo[a]pyrene [cytosol]. (reversible) (No5), no gene assigned.
- 2.02758e-07 prot_O14880 [extracellular] + pmet_HMR_6995_REV [cytosol] → 4,5-dihydro-4-hydroxy-5-S-glutathionyl-benzo[a]pyrene [cytosol]. (reversible) (No6), no gene assigned.
- 2.02758e-07 prot_P78417 [extracellular] + pmet_HMR_6995_REV [cytosol] → 4,5-dihydro-4-hydroxy-5-S-glutathionyl-benzo[a]pyrene [cytosol]. (reversible) (No7), no gene assigned.
- 2.02758e-07 prot_Q03013 [extracellular] + pmet_HMR_6995_REV [cytosol] → 4,5-dihydro-4-hydroxy-5-S-glutathionyl-benzo[a]pyrene [cytosol]. (reversible) (No8), no gene assigned.
- 2.02758e-07 prot_O15217 [extracellular] + pmet_HMR_6995_REV [cytosol] → 4,5-dihydro-4-hydroxy-5-S-glutathionyl-benzo[a]pyrene [cytosol]. (reversible) (No9), no gene assigned.
- 2.02758e-07 prot_Q9Y2Q3 [extracellular] + pmet_HMR_6995_REV [cytosol] → 4,5-dihydro-4-hydroxy-5-S-glutathionyl-benzo[a]pyrene [cytosol]. (reversible) (No10), no gene assigned.
- 2.02758e-07 prot_P28161 [extracellular] + pmet_HMR_6995_REV [cytosol] → 4,5-dihydro-4-hydroxy-5-S-glutathionyl-benzo[a]pyrene [cytosol]. (reversible) (No11), no gene assigned.
- 2.02758e-07 prot_P08263 [extracellular] + pmet_HMR_6995_REV [cytosol] → 4,5-dihydro-4-hydroxy-5-S-glutathionyl-benzo[a]pyrene [cytosol]. (reversible) (No12), no gene assigned.
- 2.02758e-07 prot_P09210 [extracellular] + pmet_HMR_6995_REV [cytosol] → 4,5-dihydro-4-hydroxy-5-S-glutathionyl-benzo[a]pyrene [cytosol]. (reversible) (No13), no gene assigned.
- 2.26943e-06 prot_P20815 [extracellular] + pmet_HMR_7019_REV [cytosol] → aflatoxin M1 [cytosol] + H+ [cytosol] + NADPH [cytosol] + O2 [cytosol]. (reversible) (No1), no gene assigned.
- 2.26943e-06 prot_P04798 [extracellular] + pmet_HMR_7019_REV [cytosol] → aflatoxin M1 [cytosol] + H+ [cytosol] + NADPH [cytosol] + O2 [cytosol]. (reversible) (No2), no gene assigned.
- 2.26943e-06 prot_P24462 [extracellular] + pmet_HMR_7019_REV [cytosol] → aflatoxin M1 [cytosol] + H+ [cytosol] + NADPH [cytosol] + O2 [cytosol]. (reversible) (No3), no gene assigned.
- 2.26943e-06 prot_P20815 [extracellular] + pmet_HMR_7048_REV [cytosol] → bromobenzene [cytosol] + H+ [cytosol] + NADPH [cytosol] + O2 [cytosol]. (reversible) (No1), no gene assigned.
- 2.26943e-06 prot_P04798 [extracellular] + pmet_HMR_7048_REV [cytosol] → bromobenzene [cytosol] + H+ [cytosol] + NADPH [cytosol] + O2 [cytosol]. (reversible) (No2), no gene assigned.
- 2.26943e-06 prot_P24462 [extracellular] + pmet_HMR_7048_REV [cytosol] → bromobenzene [cytosol] + H+ [cytosol] + NADPH [cytosol] + O2 [cytosol]. (reversible) (No3), no gene assigned.
- 6.34196e-06 prot_P05413 [extracellular] + pmet_HMR_0155_REV [cytosol] → butyrate [extracellular]. (reversible) (No1), no gene assigned.
- 6.34196e-06 prot_Q6PCB7 [extracellular] + pmet_HMR_0155_REV [cytosol] → butyrate [extracellular]. (reversible) (No2), no gene assigned.
- 6.34196e-06 prot_P16671 [extracellular] + pmet_HMR_0155_REV [cytosol] → butyrate [extracellular]. (reversible) (No3), no gene assigned.
- 6.34196e-06 prot_Q5K4L6 [extracellular] + pmet_HMR_0155_REV [cytosol] → butyrate [extracellular]. (reversible) (No4), no gene assigned.
- 6.34196e-06 prot_P07148 [extracellular] + pmet_HMR_0155_REV [cytosol] → butyrate [extracellular]. (reversible) (No5), no gene assigned.
- 6.34196e-06 prot_Q01469 [extracellular] + pmet_HMR_0155_REV [cytosol] → butyrate [extracellular]. (reversible) (No6), no gene assigned.
- 6.34196e-06 prot_Q6P1M0 [extracellular] + pmet_HMR_0155_REV [cytosol] → butyrate [extracellular]. (reversible) (No7), no gene assigned.
- 6.34196e-06 prot_P15090 [extracellular] + pmet_HMR_0155_REV [cytosol] → butyrate [extracellular]. (reversible) (No8), no gene assigned.
- 4.62963e-05 prot_P05413 [extracellular] + pmet_HMR_0164_REV [cytosol] → valeric acid [extracellular]. (reversible) (No1), no gene assigned.
- 4.62963e-05 prot_Q6PCB7 [extracellular] + pmet_HMR_0164_REV [cytosol] → valeric acid [extracellular]. (reversible) (No2), no gene assigned.
- 4.62963e-05 prot_P16671 [extracellular] + pmet_HMR_0164_REV [cytosol] → valeric acid [extracellular]. (reversible) (No3), no gene assigned.
- 4.62963e-05 prot_Q5K4L6 [extracellular] + pmet_HMR_0164_REV [cytosol] → valeric acid [extracellular]. (reversible) (No4), no gene assigned.
- 4.62963e-05 prot_P07148 [extracellular] + pmet_HMR_0164_REV [cytosol] → valeric acid [extracellular]. (reversible) (No5), no gene assigned.
- 4.62963e-05 prot_Q01469 [extracellular] + pmet_HMR_0164_REV [cytosol] → valeric acid [extracellular]. (reversible) (No6), no gene assigned.
- 4.62963e-05 prot_Q6P1M0 [extracellular] + pmet_HMR_0164_REV [cytosol] → valeric acid [extracellular]. (reversible) (No7), no gene assigned.
- 4.62963e-05 prot_P15090 [extracellular] + pmet_HMR_0164_REV [cytosol] → valeric acid [extracellular]. (reversible) (No8), no gene assigned.
- 4.62963e-05 prot_P05413 [extracellular] + pmet_HMR_0167_REV [cytosol] → hexanoic acid [extracellular]. (reversible) (No1), no gene assigned.
- 4.62963e-05 prot_Q6PCB7 [extracellular] + pmet_HMR_0167_REV [cytosol] → hexanoic acid [extracellular]. (reversible) (No2), no gene assigned.
- 4.62963e-05 prot_P16671 [extracellular] + pmet_HMR_0167_REV [cytosol] → hexanoic acid [extracellular]. (reversible) (No3), no gene assigned.
- 4.62963e-05 prot_Q5K4L6 [extracellular] + pmet_HMR_0167_REV [cytosol] → hexanoic acid [extracellular]. (reversible) (No4), no gene assigned.
- 4.62963e-05 prot_P07148 [extracellular] + pmet_HMR_0167_REV [cytosol] → hexanoic acid [extracellular]. (reversible) (No5), no gene assigned.
- 4.62963e-05 prot_Q01469 [extracellular] + pmet_HMR_0167_REV [cytosol] → hexanoic acid [extracellular]. (reversible) (No6), no gene assigned.
- 4.62963e-05 prot_Q6P1M0 [extracellular] + pmet_HMR_0167_REV [cytosol] → hexanoic acid [extracellular]. (reversible) (No7), no gene assigned.
- 4.62963e-05 prot_P15090 [extracellular] + pmet_HMR_0167_REV [cytosol] → hexanoic acid [extracellular]. (reversible) (No8), no gene assigned.
- 4.62963e-05 prot_P05413 [extracellular] + pmet_HMR_0170_REV [cytosol] → heptylic acid [extracellular]. (reversible) (No1), no gene assigned.
- 4.62963e-05 prot_Q6PCB7 [extracellular] + pmet_HMR_0170_REV [cytosol] → heptylic acid [extracellular]. (reversible) (No2), no gene assigned.
- 4.62963e-05 prot_P16671 [extracellular] + pmet_HMR_0170_REV [cytosol] → heptylic acid [extracellular]. (reversible) (No3), no gene assigned.
- 4.62963e-05 prot_Q5K4L6 [extracellular] + pmet_HMR_0170_REV [cytosol] → heptylic acid [extracellular]. (reversible) (No4), no gene assigned.
- 4.62963e-05 prot_P07148 [extracellular] + pmet_HMR_0170_REV [cytosol] → heptylic acid [extracellular]. (reversible) (No5), no gene assigned.
- 4.62963e-05 prot_Q01469 [extracellular] + pmet_HMR_0170_REV [cytosol] → heptylic acid [extracellular]. (reversible) (No6), no gene assigned.
- 4.62963e-05 prot_Q6P1M0 [extracellular] + pmet_HMR_0170_REV [cytosol] → heptylic acid [extracellular]. (reversible) (No7), no gene assigned.
- 4.62963e-05 prot_P15090 [extracellular] + pmet_HMR_0170_REV [cytosol] → heptylic acid [extracellular]. (reversible) (No8), no gene assigned.
- 4.62963e-05 prot_P05413 [extracellular] + pmet_HMR_0173_REV [cytosol] → octanoic acid [extracellular]. (reversible) (No1), no gene assigned.
- 4.62963e-05 prot_Q6PCB7 [extracellular] + pmet_HMR_0173_REV [cytosol] → octanoic acid [extracellular]. (reversible) (No2), no gene assigned.
- 4.62963e-05 prot_P16671 [extracellular] + pmet_HMR_0173_REV [cytosol] → octanoic acid [extracellular]. (reversible) (No3), no gene assigned.
- 4.62963e-05 prot_Q5K4L6 [extracellular] + pmet_HMR_0173_REV [cytosol] → octanoic acid [extracellular]. (reversible) (No4), no gene assigned.
- 4.62963e-05 prot_P07148 [extracellular] + pmet_HMR_0173_REV [cytosol] → octanoic acid [extracellular]. (reversible) (No5), no gene assigned.
- 4.62963e-05 prot_Q01469 [extracellular] + pmet_HMR_0173_REV [cytosol] → octanoic acid [extracellular]. (reversible) (No6), no gene assigned.
- 4.62963e-05 prot_Q6P1M0 [extracellular] + pmet_HMR_0173_REV [cytosol] → octanoic acid [extracellular]. (reversible) (No7), no gene assigned.
- 4.62963e-05 prot_P15090 [extracellular] + pmet_HMR_0173_REV [cytosol] → octanoic acid [extracellular]. (reversible) (No8), no gene assigned.
- 4.62963e-05 prot_P05413 [extracellular] + pmet_HMR_0176_REV [cytosol] → nonanoic acid [extracellular]. (reversible) (No1), no gene assigned.
- 4.62963e-05 prot_Q6PCB7 [extracellular] + pmet_HMR_0176_REV [cytosol] → nonanoic acid [extracellular]. (reversible) (No2), no gene assigned.
- 4.62963e-05 prot_P16671 [extracellular] + pmet_HMR_0176_REV [cytosol] → nonanoic acid [extracellular]. (reversible) (No3), no gene assigned.
- 4.62963e-05 prot_Q5K4L6 [extracellular] + pmet_HMR_0176_REV [cytosol] → nonanoic acid [extracellular]. (reversible) (No4), no gene assigned.
- 4.62963e-05 prot_P07148 [extracellular] + pmet_HMR_0176_REV [cytosol] → nonanoic acid [extracellular]. (reversible) (No5), no gene assigned.
- 4.62963e-05 prot_Q01469 [extracellular] + pmet_HMR_0176_REV [cytosol] → nonanoic acid [extracellular]. (reversible) (No6), no gene assigned.
- 4.62963e-05 prot_Q6P1M0 [extracellular] + pmet_HMR_0176_REV [cytosol] → nonanoic acid [extracellular]. (reversible) (No7), no gene assigned.
- 4.62963e-05 prot_P15090 [extracellular] + pmet_HMR_0176_REV [cytosol] → nonanoic acid [extracellular]. (reversible) (No8), no gene assigned.
- 4.62963e-05 prot_P05413 [extracellular] + pmet_HMR_0179_REV [cytosol] → decanoic acid [extracellular]. (reversible) (No1), no gene assigned.
- 4.62963e-05 prot_Q6PCB7 [extracellular] + pmet_HMR_0179_REV [cytosol] → decanoic acid [extracellular]. (reversible) (No2), no gene assigned.
- 4.62963e-05 prot_P16671 [extracellular] + pmet_HMR_0179_REV [cytosol] → decanoic acid [extracellular]. (reversible) (No3), no gene assigned.
- 4.62963e-05 prot_Q5K4L6 [extracellular] + pmet_HMR_0179_REV [cytosol] → decanoic acid [extracellular]. (reversible) (No4), no gene assigned.
- 4.62963e-05 prot_P07148 [extracellular] + pmet_HMR_0179_REV [cytosol] → decanoic acid [extracellular]. (reversible) (No5), no gene assigned.
- 4.62963e-05 prot_Q01469 [extracellular] + pmet_HMR_0179_REV [cytosol] → decanoic acid [extracellular]. (reversible) (No6), no gene assigned.
- 4.62963e-05 prot_Q6P1M0 [extracellular] + pmet_HMR_0179_REV [cytosol] → decanoic acid [extracellular]. (reversible) (No7), no gene assigned.
- 4.62963e-05 prot_P15090 [extracellular] + pmet_HMR_0179_REV [cytosol] → decanoic acid [extracellular]. (reversible) (No8), no gene assigned.
- 4.62963e-05 prot_P05413 [extracellular] + pmet_HMR_0183_REV [cytosol] → undecylic acid [extracellular]. (reversible) (No1), no gene assigned.
- 4.62963e-05 prot_Q6PCB7 [extracellular] + pmet_HMR_0183_REV [cytosol] → undecylic acid [extracellular]. (reversible) (No2), no gene assigned.
- 4.62963e-05 prot_P16671 [extracellular] + pmet_HMR_0183_REV [cytosol] → undecylic acid [extracellular]. (reversible) (No3), no gene assigned.
- 4.62963e-05 prot_Q5K4L6 [extracellular] + pmet_HMR_0183_REV [cytosol] → undecylic acid [extracellular]. (reversible) (No4), no gene assigned.
- 4.62963e-05 prot_P07148 [extracellular] + pmet_HMR_0183_REV [cytosol] → undecylic acid [extracellular]. (reversible) (No5), no gene assigned.
- 4.62963e-05 prot_Q01469 [extracellular] + pmet_HMR_0183_REV [cytosol] → undecylic acid [extracellular]. (reversible) (No6), no gene assigned.
- 4.62963e-05 prot_Q6P1M0 [extracellular] + pmet_HMR_0183_REV [cytosol] → undecylic acid [extracellular]. (reversible) (No7), no gene assigned.
- 4.62963e-05 prot_P15090 [extracellular] + pmet_HMR_0183_REV [cytosol] → undecylic acid [extracellular]. (reversible) (No8), no gene assigned.